Nucleotide metabolism - Fidelibacter multiformis
KEGG pathway fml01232
Organism: Fidelibacter multiformis (Prokaryotes > Bacteria > Fidelibacterota > Fidelibacter)
Derived from the reference map by orthology, which does not show that the pathway is active here.
Only part of this genome's gene assignments is listed here.
Class: Pathway map

[Adenine ribonucleotide biosynthesis, IMP => ADP,ATP (module M00049, complete in this genome)]
1) IMP => N6-(1,2-Dicarboxyethyl)-AMP. GTP + IMP + L-Aspartate <=> GDP + Orthophosphate + N6-(1,2-Dicarboxyethyl)-AMP (R01135, EC 6.3.4.4). Catalysed by adenylosuccinate synthase: FMIA91_11670.
2) N6-(1,2-Dicarboxyethyl)-AMP => AMP. N6-(1,2-Dicarboxyethyl)-AMP <=> Fumarate + AMP (R01083, EC 4.3.2.2). Catalysed by adenylosuccinate lyase: purB (FMIA91_14880).
3) AMP <=> ADP. Reaction R00127 or R00333.
4) ADP <=> ATP. ATP + NDP <=> ADP + Nucleoside triphosphate (R00331, EC 2.7.4.6). Catalysed by nucleoside-diphosphate kinase: ndk (FMIA91_05080).

[Pyrimidine deoxyribonucleotide biosynthesis, UDP => dTTP (module M00938, partly present)]
1) UDP <=> dUDP. Reaction R02018.
2) dUDP <=> dUTP. ATP + dUDP <=> ADP + dUTP (R02331, EC 2.7.4.6). Catalysed by nucleoside-diphosphate kinase: ndk.
3) dUTP => dUMP. dUTP + H2O <=> dUMP + Diphosphate (R02100, EC 3.6.1.23). Catalysed by dUTP diphosphatase: dut (FMIA91_02520).
4) dUMP => dTMP. 5,10-Methylenetetrahydrofolate + dUMP + NADPH + H+ <=> Tetrahydrofolate + dTMP + NADP+ (R06613, EC 2.1.1.148). Catalysed by thymidylate synthase (FAD): thyX (FMIA91_02210).
5) dTMP => dTDP. ATP + dTMP <=> ADP + dTDP (R02094, EC 2.7.4.9). Catalysed by dTMP kinase: tmk (FMIA91_18430).
6) dTDP <=> dTTP. ATP + dTDP <=> ADP + dTTP (R02093, EC 2.7.4.6). Catalysed by nucleoside-diphosphate kinase: ndk.

[Guanine ribonucleotide biosynthesis, IMP => GDP,GTP (module M00050, partly present)]
1) IMP => Xanthosine 5'-phosphate. Reaction R01130.
2) Xanthosine 5'-phosphate => GMP. ATP + Xanthosine 5'-phosphate + Ammonia <=> AMP + Diphosphate + GMP (R01230, EC 6.3.5.2). Catalysed by GMP synthase (glutamine-hydrolysing): guaA (FMIA91_11680). Alternatively: ATP + Xanthosine 5'-phosphate + L-Glutamine + H2O <=> AMP + Diphosphate + GMP + L-Glutamate (R01231, EC 6.3.5.2). Catalysed by GMP synthase (glutamine-hydrolysing): guaA.
3) GMP <=> GDP. ATP + GMP <=> ADP + GDP (R00332, EC 2.7.4.8). Catalysed by guanylate kinase: gmk (FMIA91_07300).
4) GDP <=> GTP. ATP + GDP <=> ADP + GTP (R00330, EC 2.7.4.6). Catalysed by nucleoside-diphosphate kinase: ndk.

[Deoxyribonucleotide biosynthesis, ADP/GDP/CDP/UDP => dATP/dGTP/dCTP/dUTP (module M00053, partly present)]
1) ADP => dADP. Reaction R02017.
2) dADP <=> dATP. ATP + dADP <=> ADP + dATP (R01137, EC 2.7.4.6). Catalysed by nucleoside-diphosphate kinase: ndk.
3) New starting compound: GDP => dGDP. Reaction R02019.
4) dGDP <=> dGTP. ATP + dGDP <=> ADP + dGTP (R01857, EC 2.7.4.6). Catalysed by nucleoside-diphosphate kinase: ndk.
5) New starting compound: CDP => dCDP. Reaction R02024.
6) dCDP <=> dCTP. ATP + dCDP <=> ADP + dCTP (R02326, EC 2.7.4.6). Catalysed by nucleoside-diphosphate kinase: ndk.
7) New starting compound: UDP <=> dUDP. Reaction R02018.
8) dUDP <=> dUTP. Reaction R02331 (ndk), as in step 2 of module M00938.

[Adenine ribonucleotide degradation, AMP => Urate (module M00958, partly present)]
1) AMP => IMP. Reaction R00181.
2) IMP => Inosine. IMP + H2O <=> Inosine + Orthophosphate (R01126, EC 3.1.3.5). Catalysed by 5'/3'-nucleotidase: surE (FMIA91_03010); 5'-nucleotidase / UDP-sugar diphosphatase: FMIA91_05540.
3) From the substrate of step 1: AMP => Adenosine. AMP + H2O <=> Adenosine + Orthophosphate (R00183, EC 3.1.3.5). Catalysed by 5'/3'-nucleotidase: surE; 5'-nucleotidase / UDP-sugar diphosphatase: FMIA91_05540.
4) Adenosine => Inosine. Adenosine + H2O <=> Inosine + Ammonia (R01560, EC 3.5.4.4). Catalysed by adenosine deaminase: add_1 (FMIA91_11770); purine-nucleoside/S-methyl-5'-thioadenosine phosphorylase / adenosine deaminase: pgeF (FMIA91_03030).
5) Inosine <=> Hypoxanthine. Inosine + Orthophosphate <=> Hypoxanthine + alpha-D-Ribose 1-phosphate (R01863, EC 2.4.2.1). Catalysed by purine-nucleoside/S-methyl-5'-thioadenosine phosphorylase / adenosine deaminase: pgeF.
6) Hypoxanthine => Xanthine. Reaction R01768 or R01769.
7) Xanthine => Urate. Reaction R02103 or R02107.

[Pyrimidine ribonucleotide biosynthesis, UMP => UDP/UTP,CDP/CTP (module M00052, partly present)]
1) UMP <=> UDP. ATP + UMP <=> ADP + UDP (R00158, EC 2.7.4.22). Catalysed by uridylate kinase: pyrH (FMIA91_07240).
2) UDP <=> UTP. ATP + UDP <=> ADP + UTP (R00156, EC 2.7.4.6). Catalysed by nucleoside-diphosphate kinase: ndk.
3) UTP => CTP. Reaction R00571 or R00573.
4) CTP <=> CDP. ATP + CDP <=> ADP + CTP (R00570, EC 2.7.4.6). Catalysed by nucleoside-diphosphate kinase: ndk.

[Guanine ribonucleotide degradation, GMP => Urate (module M00959, partly present)]
1) GMP => Guanosine. GMP + H2O <=> Guanosine + Orthophosphate (R01227, EC 3.1.3.5). Catalysed by 5'/3'-nucleotidase: surE; 5'-nucleotidase / UDP-sugar diphosphatase: FMIA91_05540.
2) Guanosine <=> Guanine. Guanosine + Orthophosphate <=> Guanine + alpha-D-Ribose 1-phosphate (R02147, EC 2.4.2.1). Catalysed by purine-nucleoside/S-methyl-5'-thioadenosine phosphorylase / adenosine deaminase: pgeF.
3) Guanine => Xanthine. Reaction R01676.
4) Xanthine => Urate. Reaction R02103 or R02107.

[Further reactions]
* Hypoxanthine => IMP. IMP + Diphosphate <=> Hypoxanthine + 5-Phospho-alpha-D-ribose 1-diphosphate (R01132, EC 2.4.2.8). Catalysed by hypoxanthine phosphoribosyltransferase: hpt (FMIA91_18290).
* dGTP => Deoxyguanosine. dGTP + H2O <=> Deoxyguanosine + Triphosphate (R01856, EC 3.1.5.1). Catalysed by dGTPase: FMIA91_02420.
* dGMP => Deoxyguanosine. dGMP + H2O <=> Deoxyguanosine + Orthophosphate (R01968, EC 3.1.3.5). Catalysed by 5'/3'-nucleotidase: surE; 5'-nucleotidase / UDP-sugar diphosphatase: FMIA91_05540.
* Guanine => GMP. GMP + Diphosphate <=> Guanine + 5-Phospho-alpha-D-ribose 1-diphosphate (R01229, EC 2.4.2.8). Catalysed by hypoxanthine phosphoribosyltransferase: hpt.
* dGMP <=> dGDP. ATP + dGMP <=> ADP + dGDP (R02090, EC 2.7.4.8). Catalysed by guanylate kinase: gmk.
* Uracil => UMP. UMP + Diphosphate <=> Uracil + 5-Phospho-alpha-D-ribose 1-diphosphate (R00966, EC 2.4.2.9). Catalysed by uracil phosphoribosyltransferase: upp (FMIA91_08280).
* UMP => Uridine. UMP + H2O <=> Uridine + Orthophosphate (R00963, EC 3.1.3.5). Catalysed by 5'/3'-nucleotidase: surE; 5'-nucleotidase / UDP-sugar diphosphatase: FMIA91_05540.
* Uridine => UMP. ATP + Uridine <=> ADP + UMP (R00964, EC 2.7.1.48). Catalysed by uridine kinase: FMIA91_15300.
* Uridine => UMP. GTP + Uridine <=> GDP + UMP (R00968, EC 2.7.1.48). Catalysed by uridine kinase: FMIA91_15300.
* CMP => Cytidine. CMP + H2O <=> Cytidine + Orthophosphate (R00511, EC 3.1.3.5). Catalysed by 5'/3'-nucleotidase: surE; 5'-nucleotidase / UDP-sugar diphosphatase: FMIA91_05540.
* Cytidine => CMP. ATP + Cytidine <=> ADP + CMP (R00513, EC 2.7.1.48). Catalysed by uridine kinase: FMIA91_15300.
* Cytidine => CMP. GTP + Cytidine <=> GDP + CMP (R00517, EC 2.7.1.48). Catalysed by uridine kinase: FMIA91_15300.
* Cytidine => Uridine. Cytidine + H2O <=> Uridine + Ammonia (R01878, EC 3.5.4.5). Catalysed by cytidine deaminase: cdd (FMIA91_01570).
* dUMP => dUDP. ATP + dUMP <=> ADP + dUDP (R02098, EC 2.7.4.9). Catalysed by dTMP kinase: tmk.
* dUMP => Deoxyuridine. dUMP + H2O <=> Deoxyuridine + Orthophosphate (R02102, EC 3.1.3.5). Catalysed by 5'/3'-nucleotidase: surE; 5'-nucleotidase / UDP-sugar diphosphatase: FMIA91_05540.
* dCMP => Deoxycytidine. dCMP + H2O <=> Deoxycytidine + Orthophosphate (R01664, EC 3.1.3.5). Catalysed by 5'/3'-nucleotidase: surE; 5'-nucleotidase / UDP-sugar diphosphatase: FMIA91_05540.
* Deoxycytidine => dCMP. ATP + Deoxycytidine <=> ADP + dCMP (R01666, EC 2.7.1.74). Catalysed by deoxyadenosine/deoxycytidine kinase: FMIA91_12880.
* Deoxycytidine => Deoxyuridine. Deoxycytidine + H2O <=> Deoxyuridine + Ammonia (R02485, EC 3.5.4.5). Catalysed by cytidine deaminase: cdd.
* dTMP => Thymidine. dTMP + H2O <=> Thymidine + Orthophosphate (R01569, EC 3.1.3.5). Catalysed by 5'/3'-nucleotidase: surE; 5'-nucleotidase / UDP-sugar diphosphatase: FMIA91_05540.
* dTTP => dTMP. dTTP + H2O <=> dTMP + Diphosphate (R11323, EC 3.6.1.9). Catalysed by nucleoside triphosphate diphosphatase: mazG (FMIA91_00830).
* Adenosine <=> Adenine. Adenosine + Orthophosphate <=> Adenine + alpha-D-Ribose 1-phosphate (R01561, EC 2.4.2.1). Catalysed by purine-nucleoside/S-methyl-5'-thioadenosine phosphorylase / adenosine deaminase: pgeF.
* Xanthine => Xanthosine 5'-phosphate. Xanthosine 5'-phosphate + Diphosphate <=> Xanthine + 5-Phospho-alpha-D-ribose 1-diphosphate (R02142, EC 2.4.2.8). Catalysed by hypoxanthine phosphoribosyltransferase: hpt.
* Xanthosine 5'-phosphate => Xanthosine. Xanthosine 5'-phosphate + H2O <=> Xanthosine + Orthophosphate (R02719, EC 3.1.3.5). Catalysed by 5'/3'-nucleotidase: surE; 5'-nucleotidase / UDP-sugar diphosphatase: FMIA91_05540.
* ATP => ADP. ATP + H2O <=> ADP + Orthophosphate (R00086, EC 3.6.1.15). Catalysed by nucleoside-triphosphatase: FMIA91_20520.
* ATP => AMP. ATP + H2O <=> AMP + Diphosphate (R00087, EC 3.6.1.9). Catalysed by nucleoside triphosphate diphosphatase: mazG.
* GTP => GMP. GTP + H2O <=> GMP + Diphosphate (R00426, EC 3.6.1.9). Catalysed by nucleoside triphosphate diphosphatase: mazG.
* UTP => UMP. UTP + H2O <=> UMP + Diphosphate (R00662, EC 3.6.1.9). Catalysed by nucleoside triphosphate diphosphatase: mazG.
* CTP => CMP. CTP + H2O <=> CMP + Diphosphate (R00515, EC 3.6.1.9). Catalysed by nucleoside triphosphate diphosphatase: mazG.
* dIDP <=> dITP. ATP + dIDP <=> ADP + dITP (R03530, EC 2.7.4.6). Catalysed by nucleoside-diphosphate kinase: ndk.
* 2'-Deoxyinosine 5'-phosphate => Deoxyinosine. 2'-Deoxyinosine 5'-phosphate + H2O <=> Deoxyinosine + Orthophosphate (R12958, EC 3.1.3.5). Catalysed by 5'/3'-nucleotidase: surE; 5'-nucleotidase / UDP-sugar diphosphatase: FMIA91_05540.
* IDP <=> ITP. ATP + IDP <=> ADP + ITP (R00722, EC 2.7.4.6). Catalysed by nucleoside-diphosphate kinase: ndk.
* dAMP => Deoxyadenosine. dAMP + H2O <=> Deoxyadenosine + Orthophosphate (R02088, EC 3.1.3.5). Catalysed by 5'/3'-nucleotidase: surE; 5'-nucleotidase / UDP-sugar diphosphatase: FMIA91_05540.
* Deoxyadenosine => dAMP. ATP + Deoxyadenosine <=> ADP + dAMP (R02089, EC 2.7.1.76). Catalysed by deoxyadenosine/deoxycytidine kinase: FMIA91_12880.
* Deoxyadenosine => Deoxyinosine. Deoxyadenosine + H2O <=> Deoxyinosine + Ammonia (R02556, EC 3.5.4.4). Catalysed by adenosine deaminase: add_1.

[Modules complete in this genome]
* Adenine ribonucleotide biosynthesis, IMP => ADP,ATP (M00049)
